AGORA2 Bacteroides ovatus CL03T12C18: Lipopolysaccharide biosynthesis
Organism: Bacteroides ovatus CL03T12C18
30 reactions and 22 genes.

1. 3-deoxy-D-manno-octulosonic-acid 8-phosphate synthease, reversible (KDOPSr), EC 2.5.1.55
   D-Arabinose 5-phosphate + H2O + Phosphoenolpyruvate <-> 3-Deoxy-D-manno-octulosonate 8-phosphate + phosphate  (cytosol)
   Genes: HMPREF1070_RS17720

2. 3-deoxy-manno-octulosonate-8-phosphatase (KDOPP), EC 3.1.3.45
   H2O + 3-Deoxy-D-manno-octulosonate 8-phosphate -> 3-Deoxy-D-manno-2-octulosonate + phosphate  (cytosol)
   Genes: HMPREF1070_RS03510 or Bovatus_RS08575 [WP_004300872.1]

3. 3-deoxy-manno-octulosonate cytidylyltransferase (KDOCT2), EC 2.7.7.38
   CTP + 3-Deoxy-D-manno-2-octulosonate -> CMP-3-deoxy-D-manno-octulosonate + Diphosphate  (cytosol)
   Genes: (WP_004325838.1 or WP_004327403.1 or HMPREF1070_RS11725) or (WP_004325080.1 or WP_004324797.1 or HMPREF1070_RS19100 or HMPREF1070_RS16965)

4. 3-deoxy-D-manno-octulosonic acid transferase (CDOSKT), EC 2.4.99.13
   CMP-3-deoxy-D-manno-octulosonate + KDO-lipid IV(A) <-> CMP + H+ + KDO(2)-lipid IV(A)  (cytosol)
   Genes: HMPREF1070_RS26160

5. Endotoxin Synthesis (lauroyl transferase) (EDTXS1), EC 2.3.1.-
   Dodecanoyl-ACP (n-C12:0ACP) + KDO(2)-lipid IV(A) -> acyl carrier protein + KDO(2)-lipid IV(A) with laurate  (cytosol)
   Genes: HMPREF1070_RS08650

6. Endotoxin Synthesis (myristoyl transferase) (EDTXS2), EC 2.3.1.-
   KDO(2)-lipid IV(A) with laurate + Myristoyl-ACP (n-C14:0ACP) -> acyl carrier protein + KDO(2)-lipid (A)  (cytosol)

7. heptosyltransferase I (LPS core synthesis) (HEPT1), EC 2.4.1.-
   ADP-L-glycero-D-manno-heptose + KDO(2)-lipid (A) -> ADP + H+ + heptosyl-kdo2-lipidA  (cytosol)

8. heptosyltransferase II (LPS core synthesis) (HEPT2), EC 2.4.1.-
   ADP-L-glycero-D-manno-heptose + heptosyl-kdo2-lipidA -> ADP + H+ + heptosyl-heptosyl-kdo2-lipidA  (cytosol)

9. LPS heptose kinase I (LPS core synthesis) (HEPK1), EC 2.7.1.166
   ATP + heptosyl-heptosyl-kdo2-lipidA -> ADP + H+ + phospho-heptosyl-heptosyl-kdo2-lipidA  (cytosol)

10. heptosyltransferase III (LPS core synthesis) (HEPT3), EC 2.4.1.-
   ADP-L-glycero-D-manno-heptose + phospho-heptosyl-heptosyl-kdo2-lipidA -> ADP + H+ + heptosyl-phospho-heptosyl-heptosyl-kdo2-lipidA  (cytosol)

11. LPS heptose kinase II (LPS core synthesis) (HEPK2), EC 2.7.1.167
   ATP + heptosyl-phospho-heptosyl-heptosyl-kdo2-lipidA -> ADP + H+ + phospho-heptosyl-phospho-heptosyl-heptosyl-kdo2-lipidA  (cytosol)

12. 3-deoxy-D-manno-octulosonic acid transferase III (LPS core biosynthesis) (MOAT3C), EC 2.4.99.12
   CMP-3-deoxy-D-manno-octulosonate + phospho-heptosyl-phospho-heptosyl-heptosyl-kdo2-lipidA -> CMP + H+ + kdo-phospho-heptosyl-phospho-heptosyl-heptosyl-kdo2-lipidA  (cytosol)

13. rhamnosyltransferase I (LPS core biosynthesis) (RHAT1), EC 2.4.1.-
   dTDP-L-rhamnose + kdo-phospho-heptosyl-phospho-heptosyl-heptosyl-kdo2-lipidA -> dTDP + H+ + inner core oligosaccharide lipid A (E coli)  (cytosol)

14. glucosyltransferase I (LPS core synthesis) (GLCTR1), EC 2.4.1.-
   inner core oligosaccharide lipid A (E coli) + UDPglucose -> glucosyl-inner core oligosaccharide lipid A + H+ + UDP  (cytosol)

15. galactosyltransferase I (LPS core synthesis) (GALT1), EC 2.4.1.-
   glucosyl-inner core oligosaccharide lipid A + UDPglucose -> galactosyl-glucosyl-inner core oligosaccharide lipid A + H+ + UDP  (cytosol)

16. glucosyltransferase II (LPS core synthesis) (GLCTR2), EC 2.4.1.-
   galactosyl-glucosyl-inner core oligosaccharide lipid A + UDPglucose -> glucosyl-galactosyl-glucosyl-inner core oligosaccharide lipid A + H+ + UDP  (cytosol)

17. glucosyltransferase III (LPS core synthesis) (GLCTR3), EC 2.4.1.-
   glucosyl-galactosyl-glucosyl-inner core oligosaccharide lipid A + UDPglucose -> glucosyl-glucosyl-galactosyl-glucosyl-inner core oligosaccharide lipid A + H+ + UDP  (cytosol)

18. heptosyltransferase IV (LPS core synthesis) (HEPT4), EC 2.4.1.56
   ADP-L-glycero-D-manno-heptose + glucosyl-glucosyl-galactosyl-glucosyl-inner core oligosaccharide lipid A -> ADP + core oligosaccharide lipid A + H+  (cytosol)

19. 3-deoxy-D-manno-octulosonic acid transferase (MOAT), EC 2.4.99.12
   CMP-3-deoxy-D-manno-octulosonate + 2,3,23-Tetrakis(beta-hydroxymyristoyl)-D-glucosaminyl-1,6-beta-D-glucosamine 1,4-bisphosphate -> CMP + H+ + KDO-lipid IV(A)  (cytosol)
   Genes: HMPREF1070_RS26160

20. sedoheptulose 7-phosphate isomerase (reversible) (S7PIr), EC 5.3.1.-
   Sedoheptulose 7-phosphate <-> D-Glycero-D-manno-heptose 7-phosphate  (cytosol)

21. D-glycero-D-manno-heptose 7-phosphate kinase (GMHEPK), EC 2.7.1.167, 2.7.7.70
   ATP + D-Glycero-D-manno-heptose 7-phosphate -> ADP + D-Glycero-D-manno-heptose 1,7-bisphosphate + H+  (cytosol)

22. D-glycero-D-manno-heptose 1,7-bisphosphate phosphatase (GMHEPPA), EC 3.1.3.82, 3.1.3.83
   D-Glycero-D-manno-heptose 1,7-bisphosphate + H2O -> D-Glycero-D-manno-heptose 1-phosphate + phosphate  (cytosol)

23. D-glycero-D-manno-hepose 1-phosphate adenyltransferase (GMHEPAT), EC 2.7.1.167, 2.7.7.70
   ATP + D-Glycero-D-manno-heptose 1-phosphate + H+ -> ADP-D-glycero-D-manno-heptose + Diphosphate  (cytosol)

24. ADP-D-glycero-D-manno-heptose epimerase (AGMHE), EC 5.1.3.20
   ADP-D-glycero-D-manno-heptose -> ADP-L-glycero-D-manno-heptose  (cytosol)

25. dTDP-4-dehydrorhamnose reductase, reversible (TDPDRRr), EC 1.1.1.133
   dTDP-4-dehydro-6-deoxy-L-mannose(2-) + H+ + NADPH <-> dTDP-L-rhamnose + NADP+  (cytosol)
   Genes: (HMPREF1070_RS11975 or HMPREF1070_RS11845 or HMPREF1070_RS03330) or (HMPREF1070_RS11975 or HMPREF1070_RS03330 or HMPREF1070_RS11845)

26. UDP-3-O-acetylglucosamine deacetylase (UHGADA), EC 3.5.1.108
   H2O + UDP-3-O-(3-hydroxytetradecanoyl)-N-acetylglucosamine -> Acetate + UDP-3-O-(3-hydroxytetradecanoyl)-D-glucosamine  (cytosol)
   Genes: WP_004304529.1

27. UDP-3-O-(3-hydroxymyristoyl)glucosamine acyltransferase (U23GAAT), EC 2.3.1.191
   (R)-3-Hydroxytetradecanoyl-[acyl-carrier protein] + UDP-3-O-(3-hydroxytetradecanoyl)-D-glucosamine -> acyl carrier protein + H+ + UDP-2,3-bis(3-hydroxytetradecanoyl)glucosamine  (cytosol)
   Genes: HMPREF1070_RS18035

28. Lipid A disaccaride synthase (LPADSS), EC 2.4.1.182
   2,3-Bis(3-hydroxytetradecanoyl)-beta-D-glucosaminyl 1-phosphate + UDP-2,3-bis(3-hydroxytetradecanoyl)glucosamine -> H+ + Lipid A Disaccharide + UDP  (cytosol)
   Genes: HMPREF1070_RS19110 or WP_004324795.1

29. Tetraacyldisaccharide 4kinase (TDSK), EC 2.7.1.130
   ATP + Lipid A Disaccharide -> ADP + H+ + 2,3,23-Tetrakis(beta-hydroxymyristoyl)-D-glucosaminyl-1,6-beta-D-glucosamine 1,4-bisphosphate  (cytosol)
   Genes: HMPREF1070_RS01855 or WP_004327188.1

30. UDP-sugar hydrolase (USHD), EC 3.6.1.45
   H2O + UDP-2,3-bis(3-hydroxytetradecanoyl)glucosamine -> 2 H+ + 2,3-Bis(3-hydroxytetradecanoyl)-beta-D-glucosaminyl 1-phosphate + UMP  (cytosol)
   Genes: HMPREF1070_RS20940